bin23.fa_assembly.RAST.mdl (vicru93/Community-scale-metabolic-modelling-in-AD): Porphyrin and chlorophyll metabolism
Organism: an organism or community that the file does not name
14 reactions and 4 genes.
The model file names no subsystems; reactions are grouped by the subsystem or pathway that their identifiers have in BiGG, VMH, KEGG or MetaCyc, so a group may be only a fragment of its pathway.

reaction | equation | compartment | EC | gene rule | PMID
Fe(II):oxygen oxidoreductase | O2 + 4 H+ + 4 Fe2+ -> 2 H2O + 4 fe3 | cytosol | 1.16.3.1 | bin23.fa_assembly.RAST.CDS.159 and bin23.fa_assembly.RAST.CDS.159_mRNA and bin23.fa_assembly.RAST.CDS.158_mRNA and bin23.fa_assembly.RAST.CDS.158 | -
5-aminolevulinate hydro-lyase (adding 5-aminolevulinate and cyclizing; porphobilinogen-forming) | 2 5-Aminolevulinate -> 2 H2O + H+ + Porphobilinogen | cytosol | 4.2.1.24 | - | -
porphobilinogen:(4-[2-carboxyethyl]-3-[carboxymethyl]pyrrol-2-yl)methyltransferase (hydrolysing) | 4 Porphobilinogen + H2O -> Hydroxymethylbilane + 4 NH3 | cytosol | 4.3.1.8, 2.5.1.61 | - | -
Hydroxymethylbilane hydro-lyase(cyclizing) | Hydroxymethylbilane -> UroporphyrinogenIII + H2O | cytosol | 4.2.1.75 | - | -
S-Adenosyl-L-methionine:uroporphyrin-III C-methyltransferase | 2 S-Adenosyl-L-methionine + UroporphyrinogenIII -> 2 S-Adenosyl-homocysteine + H+ + Precorrin 2 | cytosol | 2.1.1.107 | - | -
Uroporphyrinogen-III carboxy-lyase | 4 H+ + UroporphyrinogenIII -> 4 CO2 + CoproporphyrinogenIII | cytosol | 4.1.1.37 | - | -
coproporphyrinogen-III:S-adenosyl-L-methionine oxidoreductase(decarboxylating) | CoproporphyrinogenIII + 2 S-Adenosyl-L-methionine -> 2 CO2 + 2 L-Methionine + ProtoporphyrinogenIX + 2 5'-Deoxyadenosine | cytosol | 1.3.99.22, 1.3.98.3 | - | -
ATP:cobinamide Cobeta-adenosyltransferase | ATP + H+ + Cobinamide -> Triphosphate + Adenosyl cobinamide | cytosol | 2.5.1.17 | - | -
Adenosyl cobinamide kinase | Adenosyl cobinamide + ATP -> Adenosyl cobinamide phosphate + ADP + H+ | cytosol | 2.7.1.156 | - | -
Adenosyl cobinamide phosphate guanyltransferase | GTP + Adenosyl cobinamide phosphate -> Adenosylcobinamide-GDP + PPi + H+ | cytosol | 2.7.7.62 | - | -
Adenosylcobalamin 5'-phosphate synthase | alpha-Ribazole + Adenosylcobinamide-GDP -> H+ + GMP + Calomide | cytosol | 2.7.8.26 | - | -
Nicotinate-nucleotide:dimethylbenzimidazole phospho-D-ribosyltransferase | Nicotinate ribonucleotide + Dimethylbenzimidazole -> H+ + Niacin + alpha-Ribazole 5'-phosphate | cytosol | 2.4.2.21 | - | -
alpha-ribazole 5-phosphate phosphatase | alpha-Ribazole 5'-phosphate + H2O -> alpha-Ribazole + Phosphate | cytosol | 3.1.3.73 | - | -
protoheme ferro-lyase (protoporphyrin-forming) | Protoporphyrin + Fe2+ -> Heme + 2 H+ | cytosol | 4.99.1.1 | - | -